Path2Models BMID000000142114: Zeatin biosynthesis
Organism: Mycoplasma gallisepticum (strain F)
1 reaction and 1 gene.
The model assigns no subsystems; reactions are grouped by the KEGG pathway of their KEGG reaction, so a group may be only a fragment of its pathway. Arrows are two-way because the pipeline did not curate directions.

- Dimethylallyl diphosphate + polynucleotide <-> diphosphate(3-) + tRNA containing 6-isopentenyladenosine in the intracellular. delta2-isopentenyl-diphosphate:tRNA isopentenyltransferase (EC 2.5.1.75, 2.5.1.8), encoded by MGF_1207.